One subsystem of 1263040.0 (lanl/friendlyNets), a genome-scale metabolic model of Phocaeicola coprocola CAG:162: 5 reactions and 5 genes.
The model file names no subsystems; reactions are grouped by the subsystem or pathway that their identifiers have in BiGG, VMH, KEGG or MetaCyc, so a group may be only a fragment of its pathway.

reaction | equation | compartment | EC | gene rule | PMID
(R)-Lactaldehyde:NAD+ oxidoreductase | D-Lactaldehyde + NAD ⇌ 2-Oxopropanal + NADH + H+ | cytosol | 1.1.1.21, 1.1.1.78, 1.1.1.79 | CDA71209.1 or CDA71209.1 | -
(R)-S-Lactoylglutathione methylglyoxal-lyase (isomerizing) | (R)-S-Lactoylglutathione ⇌ GSH + 2-Oxopropanal | cytosol | 4.4.1.5 | CDA70431.1 | -
(S)-Malate:NADP+ oxidoreductase(oxaloacetate-decarboxylating) | NADP + L-Malate → NADPH + CO2 + Pyruvate | cytosol | 1.1.1.40 | CDA73001.1 | -
ATP:pyruvate,phosphate phosphotransferase | ATP + Phosphate + Pyruvate → PPi + AMP + Phosphoenolpyruvate + 2 H+ | cytosol | 2.7.9.1 | CDA70678.1 | -
Acetyl-CoA:formate C-acetyltransferase | Acetyl-CoA + Formate → CoA + Pyruvate | cytosol | 2.3.1.54 | CDA71799.1 | -

Genes: CDA71209.1, CDA70678.1, CDA73001.1, CDA71799.1, CDA70431.1

Subsystem: Pyruvate metabolism